A KEGG organism pathway
Organism: Burkholderia oklahomensis C6786 (Prokaryotes > Bacteria > Betaproteobacteria > Burkholderia)
Derived from the reference map by orthology, which does not show that the pathway is active here.

Reactions:
- Benzaldehyde => Benzoate. Benzaldehyde + NAD+ + H2O <=> Benzoate + NADH + H+ (R01419, EC 1.2.1.28). Catalysed by benzaldehyde dehydrogenase (NAD): BG90_792.
- 3-Hydroxybenzaldehyde => 3-Hydroxybenzoate. 3-Hydroxybenzaldehyde + NAD+ + H2O <=> 3-Hydroxybenzoate + NADH + H+ (R07667, EC 1.2.1.28). Catalysed by benzaldehyde dehydrogenase (NAD): BG90_792.
- 4-Hydroxybenzaldehyde => 4-Hydroxybenzoate. 4-Hydroxybenzaldehyde + NAD+ + H2O <=> 4-Hydroxybenzoate + NADH + H+ (R01293, EC 1.2.1.28). Catalysed by benzaldehyde dehydrogenase (NAD): BG90_792.
- 4-Methylcatechol => 3-Methyl-cis,cis-hexadienedioate. 4-Methylcatechol + Oxygen <=> 3-Methyl-cis,cis-hexadienedioate (R05299, EC 1.13.11.1). Catalysed by catechol 1,2-dioxygenase: catA (BG90_4483).
- 3-Methyl-cis,cis-hexadienedioate => 4-Methylmuconolactone. 4-Methylmuconolactone <=> 3-Methyl-cis,cis-hexadienedioate (R05300, EC 5.5.1.1). Catalysed by muconate cycloisomerase: BG90_4484.
- 3-Methyl-cis,cis-hexadienedioate <=> 3-Methylmuconolactone (R09229, EC 5.5.1.1). Catalysed by muconate cycloisomerase: BG90_4484.
- 3-Chloro-2-methyldienelactone => 3-Chloro-2-methylmaleylacetate. 3-Chloro-2-methyldienelactone + H2O <=> 3-Chloro-2-methylmaleylacetate (R09220, EC 3.1.1.45). Catalysed by carboxymethylenebutenolidase: BG90_4623.
- 2-Chloro-5-methyl-cis-dienelactone => 2-Chloro-5-methylmaleylacetate. 2-Chloro-5-methyl-cis-dienelactone + H2O <=> 2-Chloro-5-methylmaleylacetate (R09222, EC 3.1.1.45). Catalysed by carboxymethylenebutenolidase: BG90_4623.

This pathway is Toluene degradation - Burkholderia oklahomensis C6786.
KEGG pathway boc00623
Class: Metabolism > Xenobiotics biodegradation and metabolism
